16bestgem Ectocarpus sp7: flavin biosynthesis I (bacteria and plants)
Organism: Ectocarpus
9 reactions and 15 genes.

1. 3,4-Dihydroxy-2-butanone 4-phosphate synthase
   D-ribulose 5-phosphate → H+ + formate + 1-deoxy-L-glycero-tetrulose 4-phosphate  (cytosol)
   Genes: (Ec_01_011850_1) or (Ec_27_004040_1) or (Ec_02_005710_1) or (Ec_05_004210_1) or (Ec_07_005770_1)

2. 6,7-Dimethyl-8-(1-D-ribityl)lumazine:6,7-dimethyl-8-(1-D-ribityl)
   5-amino-6-(D-ribitylamino)uracil + 1-deoxy-L-glycero-tetrulose 4-phosphate → 2 H2O + H+ + 6,7-dimethyl-8-(1-D-ribityl)lumazine + phosphate  (cytosol)
   Genes: Ec_27_002140_1

3. 6,7-Dimethyl-8-(1-D-ribityl)lumazine:6,7-dimethyl-8-(1-D-ribityl)
   2 6,7-dimethyl-8-(1-D-ribityl)lumazine + H+ → 5-amino-6-(D-ribitylamino)uracil + riboflavin  (cytosol)
   Genes: (Ec_00_004570_1) or (Ec_27_002140_1)

4. ATP:riboflavin 5'-phosphotransferase
   ATP + riboflavin → FMN + ADP + H+  (cytosol)
   Genes: (Ec_04_004280_1 and Ec_10_002950_1) or (Ec_10_002950_1) or (Ec_04_004280_1) or (Ec_04_001490_1)

5. ATP:FMN adenylyltransferase
   FMN + ATP + H+ ⇌ FAD + diphosphate  (cytosol)
   Genes: (Ec_01_006670_1) or (Ec_04_004280_1) or (Ec_08_000130_1) or (Ec_04_004280_1 and Ec_10_002950_1) or (Ec_04_001490_1) or (Ec_10_002950_1) or (Ec_01_006670_1 and Ec_08_000130_1)

6. GTP 7,8-8,9-dihydrolase (pyrophosphate-forming)
   4 H2O + GTP → 3 H+ + 2 phosphate + 2,5-diamino-6-(5-phospho-D-ribosylamino)pyrimidin-4(3H)-one + formate  (cytosol)
   Genes: (Ec_02_005710_1) or (Ec_07_005770_1) or (Ec_01_011850_1) or (Ec_05_004210_1) or (Ec_27_004040_1) or (Ec_22_000270_1)

7. 2,5-Diamino-6-hydroxy-4-(5-phosphoribosylamino)-pyrimidine
   H+ + H2O + 2,5-diamino-6-(5-phospho-D-ribosylamino)pyrimidin-4(3H)-one → 5-amino-6-(5-phospho-D-ribosylamino)uracil + ammonium  (cytosol)
   Genes: (Ec_07_005770_1) or (Ec_05_004210_1) or (Ec_23_000290_1)

8. 5-amino-6-(5-phosphoribitylamino)uracil:NADP+ 1'-oxidoreductase
   5-amino-6-(5-phospho-D-ribosylamino)uracil + NADPH + H+ → 5-amino-6-(5-phospho-D-ribitylamino)uracil + NADP+  (cytosol)
   Genes: (Ec_07_005770_1) or (Ec_05_004210_1) or (Ec_23_000290_1)

9. pyrimidine phosphatase
   5-amino-6-(5-phospho-D-ribitylamino)uracil + H2O → 5-amino-6-(D-ribitylamino)uracil + phosphate  (cytosol)
   Genes: Ec_27_000840_1